Path2Models BMID000000141790: Pentose and glucuronate interconversions
Organism: Halomicrobium mukohataei (strain ATCC 700874 / DSM 12286 / JCM 9738 / NCIMB 13541)
4 reactions and 4 genes.
The model assigns no subsystems; reactions are grouped by the KEGG pathway of their KEGG reaction, so a group may be only a fragment of its pathway. Arrows are two-way because the pipeline did not curate directions.

1. D-xylose:NADP+ 1-oxidoreductase (MNXR6870_i), EC 1.1.1.179, 1.1.1.47, 1.3.1.20
   H(+) + D-xylono-1,5-lactone + NADPH ⇌ D-xylose + NADP(+)  (intracellular)
   Genes: gfo6 [Hmuk_2533]

2. 2,5-dioxopentanoate:NADP+ 5-oxidoreductase (MNXR5727_i), EC 1.2.1.-, 1.2.1.26, 1.2.1.3
   H2O + NADP(+) + 2,5-dioxopentanoate ⇌ 2 H(+) + 2-oxoglutarate + NADPH  (intracellular)
   Genes: HMUK_RS11295 [Hmuk_2343]

3. D-xylose:NAD+ 1-oxidoreductase (MNXR6868_i), EC 1.1.1.121, 1.1.1.175
   H(+) + NADH(2-) + D-xylono-1,5-lactone ⇌ D-xylose + NAD(+)  (intracellular)
   Genes: gfo6 [Hmuk_2533]

4. UDP-glucose:NAD+ 6-oxidoreductase (MNXR24865_i), EC 1.1.1.22
   H2O + UDP-D-glucose(2-) + 2 NAD(+) ⇌ 3 H(+) + 2 NADH(2-) + UDP-alpha-D-glucuronate(3-)  (intracellular)
   Genes: aglM [Hmuk_1430] or MetaCyc_GCKD_1454_MONOMER

Genes: gfo6, aglM, MetaCyc_GCKD_1454_MONOMER, HMUK_RS11295